Model Exported from COBRA Toolbox (yms-xjtu/gsmmv1): Biosynthesis of various nucleotide sugars
Organism: an organism or community that the file does not name
8 reactions and 7 genes.

reaction | equation | compartment | EC | gene rule | PMID
phosphoenolpyruvate:D-arabinose-5-phosphate C-(1-carboxyvinyl)transferase (phosphate-hydrolysing, 2-carboxy-2-oxoethyl-forming) | H2O + Phosphoenolpyruvate + D-Arabinose5-phosphate → Phosphate + 3-Deoxy-D-manno-octulosonate8-phosphate | cytosol | 2.5.1.55 | TX73_RS14920 | -
3-Deoxy-D-manno-octulosonate-8-phosphate 8-phosphohydrolase | H2O + 3-Deoxy-D-manno-octulosonate8-phosphate → Phosphate + KDO | cytosol | 3.1.3.45 | - | -
CTP:3-deoxy-D-manno-octulosonate cytidylyltransferase | CTP + KDO → PPi + H+ + CMP-KDO | cytosol | 2.7.7.38 | TX73_RS19140 | -
D-glycero-beta-D-manno-heptose-7-phosphate aldose-ketose-isomerase | Sedoheptulose7-phosphate ⇌ D-Glycero-D-manno-heptose7-phosphate | cytosol | 5.3.1.28 | TX73_RS00355 or TX73_RS00660 | -
ATP:D-glycero-beta-D-manno-heptose 7-phosphate 1-phosphotransferase | ATP + D-Glycero-D-manno-heptose7-phosphate → ADP + H+ + D-Glycero-D-manno-heptose1-7-bisphosphate | cytosol | 2.7.1.167 | TX73_RS20645 | -
D-glycero-beta-D-manno-heptose 1,7-bisphosphate 7-phosphohydrolase | H2O + D-Glycero-D-manno-heptose1-7-bisphosphate → Phosphate + D-Glycero-D-manno-heptose1-phosphate | cytosol | 3.1.3.82 | TX73_RS20665 | -
ATP:D-glycero-beta-D-manno-heptose 1-phosphate adenylyltransferase | ATP + D-Glycero-D-manno-heptose1-phosphate → PPi + ADP-D-glycero-D-manno-heptose | cytosol | 2.7.7.70 | TX73_RS20645 | -
ADP-D-glycero-D-manno-heptose 6-epimerase | ADP-D-glycero-D-manno-heptose → ADP-L-glycero-D-manno-heptose | cytosol | 5.1.3.20 | TX73_RS20650 | -

Genes: TX73_RS14920, TX73_RS19140, TX73_RS20650, TX73_RS20645, TX73_RS20665, TX73_RS00355, TX73_RS00660